De Novo Triacylglycerol Biosynthesis TG(16:0/20:3(8Z,11Z,14Z)/22:4(7Z,10Z,13Z,16Z)) (SMP0089401, PW090421)

Organism: Rattus norvegicus
Category: Metabolic

Description
A triglyceride (TG, triacylglycerol, TAG, or triacylglyceride) is an ester derived from glycerol and three fatty acids. Triglycerides are the main constituents of body fat in humans and other animals, as well as vegetable fat. They are also present in the blood to enable the bidirectional transference of adipose fat and blood glucose from the liver, and are a major component of human skin oils (Wikipedia). De novo biosynthesis of triglycerides is also known as the phosphatidic acid pathway, and it is mainly associated with the liver and adipose tissue. All membrane-localized enzymes are coloured dark green in the image. First, dihydroxyacetone phosphate (or glycerone phosphate) from glycolysis is used by the cytosolic enzyme glycerol-3-phosphate dehydrogenase [NAD(+)] to synthesize sn-glycerol 3-phosphate. Second, the mitochondrial outer membrane enzyme glycerol-3-phosphate acyltransferase esterifies an acyl-group to the sn-1 position of sn-glycerol 3-phosphate to form 1-acyl-sn-glycerol 3-phosphate (lysophosphatidic acid or LPA). The next three steps are localized to the endoplasmic reticulum membrane. The enzyme 1-acyl-sn-glycerol-3-phosphate acyltransferase converts LPA into phosphatidic acid (1,2-diacyl-sn-glycerol 3-phosphate) by esterifying an acyl-group to the sn-2 position of the glycerol backbone. Next, magnesium-dependent phosphatidate phosphatase catalyzes the conversion of phosphatidic acid into diacylglycerol. Last, the enzyme diacylglycerol O-acyltransferase synthesizes triacylglycerol from diacylglycerol and a fatty acyl-CoA.

Reactions
1. NADH + Dihydroxyacetone phosphate + Hydrogen Ion => NAD + Glycerol 3-phosphate; catalysed by Glycerol-3-phosphate dehydrogenase [NAD(+)], cytoplasmic (Gpd1l)
2. Palmityl-CoA + Glycerol 3-phosphate => Coenzyme A + LPA(16:0/0:0); catalysed by Glycerol-3-phosphate acyltransferase 2, mitochondrial (Gpat2)
3. Transport: LPA(16:0/0:0) [Mitochondrial Outer Membrane] => LPA(16:0/0:0) [Endoplasmic Reticulum Membrane]
4. Dihomo-gamma-Linolenoyl-CoA + LPA(16:0/0:0) => Coenzyme A + PA(16:0/20:3(8Z,11Z,14Z)); catalysed by 1-acylglycerol-3-phosphate O-acyltransferase 1
5. Water + PA(16:0/20:3(8Z,11Z,14Z)) => DG(16:0/20:3(8Z,11Z,14Z)/0:0) + Phosphate; catalysed by Lipin 2
6. DG(16:0/20:3(8Z,11Z,14Z)/0:0) + Adrenoyl-CoA => Coenzyme A + TG(16:0/20:3(8Z,11Z,14Z)/22:4(7Z,10Z,13Z,16Z)); catalysed by Diacylglycerol O-acyltransferase (Dgat1)

Linked pathways
Glycolysis via Dihydroxyacetone phosphate

Proteins
Glycerol-3-phosphate dehydrogenase [NAD(+)] (Gpd1l, D3ZAP9); Glycerol-3-phosphate acyltransferase 2, mitochondrial (Gpat2, D3ZI76); 1-acylglycerol-3-phosphate O-acyltransferase 1; Lipin 2; Diacylglycerol O-acyltransferase 1 (Dgat1, Q9ERM3)

Metabolites
Adrenoyl-CoA; Coenzyme A; DG(16:0/20:3(8Z,11Z,14Z)/0:0); Dihomo-gamma-Linolenoyl-CoA; Dihydroxyacetone phosphate; Glycerol 3-phosphate; Hydrogen Ion; LPA(16:0/0:0); NAD; NADH; PA(16:0/20:3(8Z,11Z,14Z)); Palmityl-CoA; Phosphate; TG(16:0/20:3(8Z,11Z,14Z)/22:4(7Z,10Z,13Z,16Z)); Water